Pathway: Nucleotide metabolism - Modestobacter sp. L9-4
KEGG pathway mom01232
Organism: Modestobacter sp. L9-4 (Prokaryotes > Bacteria > Actinomycetota > Modestobacter)
Projected from a reference pathway through KEGG orthologs, so not all of it need apply to this organism.
Only part of this genome's gene assignments is listed here.
Class: Pathway map

[Pyrimidine ribonucleotide biosynthesis, UMP => UDP/UTP,CDP/CTP (module M00052, complete in this genome)]
Step 1: UMP <=> UDP. ATP + UMP <=> ADP + UDP (R00158, EC 2.7.4.22). Catalysed by uridylate kinase: pyrH (KUM42_04955).
Step 2: UDP <=> UTP. ATP + UDP <=> ADP + UTP (R00156, EC 2.7.4.6). Catalysed by nucleoside-diphosphate kinase: ndk (KUM42_16995).
Step 3: UTP => CTP. ATP + UTP + Ammonia <=> ADP + Orthophosphate + CTP (R00571, EC 6.3.4.2). Catalysed by CTP synthase: KUM42_00100. Alternatively: ATP + UTP + L-Glutamine + H2O <=> ADP + Orthophosphate + CTP + L-Glutamate (R00573, EC 6.3.4.2). Catalysed by CTP synthase: KUM42_00100.
Step 4: CTP <=> CDP. ATP + CDP <=> ADP + CTP (R00570, EC 2.7.4.6). Catalysed by nucleoside-diphosphate kinase: ndk.

[Adenine ribonucleotide biosynthesis, IMP => ADP,ATP (module M00049, complete in this genome)]
Step 1: IMP => N6-(1,2-Dicarboxyethyl)-AMP. Reaction R01135.
Step 2: N6-(1,2-Dicarboxyethyl)-AMP => AMP. N6-(1,2-Dicarboxyethyl)-AMP <=> Fumarate + AMP (R01083, EC 4.3.2.2). Catalysed by adenylosuccinate lyase: purB (KUM42_08505).
Step 3: AMP <=> ADP. Reaction R00127 or R00333.
Step 4: ADP <=> ATP. ATP + NDP <=> ADP + Nucleoside triphosphate (R00331, EC 2.7.4.6). Catalysed by nucleoside-diphosphate kinase: ndk.

[Pyrimidine deoxyribonucleotide biosynthesis, UDP => dTTP (module M00938, partly present)]
Step 1: UDP <=> dUDP. Reaction R02018.
Step 2: dUDP <=> dUTP. ATP + dUDP <=> ADP + dUTP (R02331, EC 2.7.4.6). Catalysed by nucleoside-diphosphate kinase: ndk.
Step 3: dUTP => dUMP. dUTP + H2O <=> dUMP + Diphosphate (R02100, EC 3.6.1.23). Catalysed by dUTP diphosphatase: dut (KUM42_03155).
Step 4: dUMP => dTMP. 5,10-Methylenetetrahydrofolate + dUMP + NADPH + H+ <=> Tetrahydrofolate + dTMP + NADP+ (R06613, EC 2.1.1.148). Catalysed by thymidylate synthase (FAD): thyX (KUM42_04730).
Step 5: dTMP => dTDP. ATP + dTMP <=> ADP + dTDP (R02094, EC 2.7.4.9). Catalysed by dTMP kinase: tmk (KUM42_13170).
Step 6: dTDP <=> dTTP. ATP + dTDP <=> ADP + dTTP (R02093, EC 2.7.4.6). Catalysed by nucleoside-diphosphate kinase: ndk.

[Guanine ribonucleotide biosynthesis, IMP => GDP,GTP (module M00050, partly present)]
Step 1: IMP => Xanthosine 5'-phosphate. Reaction R01130.
Step 2: Xanthosine 5'-phosphate => GMP. ATP + Xanthosine 5'-phosphate + Ammonia <=> AMP + Diphosphate + GMP (R01230, EC 6.3.5.2). Catalysed by GMP synthase (glutamine-hydrolysing): guaA (KUM42_06975). Alternatively: ATP + Xanthosine 5'-phosphate + L-Glutamine + H2O <=> AMP + Diphosphate + GMP + L-Glutamate (R01231, EC 6.3.5.2). Catalysed by GMP synthase (glutamine-hydrolysing): guaA.
Step 3: GMP <=> GDP. ATP + GMP <=> ADP + GDP (R00332, EC 2.7.4.8). Catalysed by guanylate kinase: gmk (KUM42_19325).
Step 4: GDP <=> GTP. ATP + GDP <=> ADP + GTP (R00330, EC 2.7.4.6). Catalysed by nucleoside-diphosphate kinase: ndk.

[Deoxyribonucleotide biosynthesis, ADP/GDP/CDP/UDP => dATP/dGTP/dCTP/dUTP (module M00053, partly present)]
Step 1: ADP => dADP. Reaction R02017.
Step 2: dADP <=> dATP. ATP + dADP <=> ADP + dATP (R01137, EC 2.7.4.6). Catalysed by nucleoside-diphosphate kinase: ndk.
Step 3: New starting compound: GDP => dGDP. Reaction R02019.
Step 4: dGDP <=> dGTP. ATP + dGDP <=> ADP + dGTP (R01857, EC 2.7.4.6). Catalysed by nucleoside-diphosphate kinase: ndk.
Step 5: New starting compound: CDP => dCDP. Reaction R02024.
Step 6: dCDP <=> dCTP. ATP + dCDP <=> ADP + dCTP (R02326, EC 2.7.4.6). Catalysed by nucleoside-diphosphate kinase: ndk.
Step 7: New starting compound: UDP <=> dUDP. Reaction R02018.
Step 8: dUDP <=> dUTP. Reaction R02331 (ndk), as in step 2 of module M00938.

[Further reactions]
- Adenosine => Inosine. Adenosine + H2O <=> Inosine + Ammonia (R01560, EC 3.5.4.4). Catalysed by purine-nucleoside/S-methyl-5'-thioadenosine phosphorylase / adenosine deaminase: pgeF (KUM42_18615).
- Inosine <=> Hypoxanthine. Inosine + Orthophosphate <=> Hypoxanthine + alpha-D-Ribose 1-phosphate (R01863, EC 2.4.2.1). Catalysed by purine-nucleoside/S-methyl-5'-thioadenosine phosphorylase / adenosine deaminase: pgeF.
- Guanosine <=> Guanine. Guanosine + Orthophosphate <=> Guanine + alpha-D-Ribose 1-phosphate (R02147, EC 2.4.2.1). Catalysed by purine-nucleoside/S-methyl-5'-thioadenosine phosphorylase / adenosine deaminase: pgeF.
- Hypoxanthine => IMP. IMP + Diphosphate <=> Hypoxanthine + 5-Phospho-alpha-D-ribose 1-diphosphate (R01132, EC 2.4.2.8). Catalysed by hypoxanthine phosphoribosyltransferase: hpt (KUM42_13220).
- GMP => IMP. IMP + Ammonia + NADP+ <=> GMP + NADPH + H+ (R01134, EC 1.7.1.7). Catalysed by GMP reductase: KUM42_11705.
- Guanine => GMP. GMP + Diphosphate <=> Guanine + 5-Phospho-alpha-D-ribose 1-diphosphate (R01229, EC 2.4.2.8). Catalysed by hypoxanthine phosphoribosyltransferase: hpt.
- dGMP <=> dGDP. ATP + dGMP <=> ADP + dGDP (R02090, EC 2.7.4.8). Catalysed by guanylate kinase: gmk.
- Uracil => UMP. UMP + Diphosphate <=> Uracil + 5-Phospho-alpha-D-ribose 1-diphosphate (R00966, EC 2.4.2.9). Catalysed by uracil phosphoribosyltransferase: upp (KUM42_06730); pyrimidine operon attenuation protein / uracil phosphoribosyltransferase: pyrR (KUM42_19280).
- CMP <=> CDP. ATP + CMP <=> ADP + CDP (R00512, EC 2.7.4.25). Catalysed by CMP/dCMP kinase: cmk (KUM42_00225).
- dUMP => dUDP. ATP + dUMP <=> ADP + dUDP (R02098, EC 2.7.4.9). Catalysed by dTMP kinase: tmk.
- dCMP <=> dCDP. ATP + dCMP <=> ADP + dCDP (R01665, EC 2.7.4.25). Catalysed by CMP/dCMP kinase: cmk.
- dCTP => dUTP. dCTP + H2O <=> dUTP + Ammonia (R02325, EC 3.5.4.13). Catalysed by dCTP deaminase: dcd (KUM42_08685).
- Adenosine <=> AMP. ATP + Adenosine <=> ADP + AMP (R00185, EC 2.7.1.20). Catalysed by adenosine kinase: KUM42_18410.
- Adenosine <=> Adenine. Adenosine + Orthophosphate <=> Adenine + alpha-D-Ribose 1-phosphate (R01561, EC 2.4.2.1). Catalysed by purine-nucleoside/S-methyl-5'-thioadenosine phosphorylase / adenosine deaminase: pgeF.
- Xanthine => Xanthosine 5'-phosphate. Xanthosine 5'-phosphate + Diphosphate <=> Xanthine + 5-Phospho-alpha-D-ribose 1-diphosphate (R02142, EC 2.4.2.8). Catalysed by hypoxanthine phosphoribosyltransferase: hpt.
- XTP => Xanthosine 5'-phosphate. XTP + H2O <=> Xanthosine 5'-phosphate + Diphosphate (R02720, EC 3.6.1.66). Catalysed by XTP/dITP diphosphohydrolase: rdgB (KUM42_16365).
- dIDP <=> dITP. ATP + dIDP <=> ADP + dITP (R03530, EC 2.7.4.6). Catalysed by nucleoside-diphosphate kinase: ndk.
- dITP => 2'-Deoxyinosine 5'-phosphate. dITP + H2O <=> 2'-Deoxyinosine 5'-phosphate + Diphosphate (R03531, EC 3.6.1.66). Catalysed by XTP/dITP diphosphohydrolase: rdgB.
- IDP <=> ITP. ATP + IDP <=> ADP + ITP (R00722, EC 2.7.4.6). Catalysed by nucleoside-diphosphate kinase: ndk.

[Modules complete in this genome]
- Adenine ribonucleotide biosynthesis, IMP => ADP,ATP (M00049)
- Pyrimidine ribonucleotide biosynthesis, UMP => UDP/UTP,CDP/CTP (M00052)
